Cofactor and Prosthetic Group Biosynthesis in an organism or community that the file does not name
Subsystem of SRR9275062.asm1 (Gibbons-Lab/2021_microbiome_course_data), a genome-scale metabolic model of an organism or community that the file does not name. It holds 118 reactions and 102 genes.
The model file names no subsystems; reactions are grouped by the subsystem or pathway that their identifiers have in BiGG, VMH, KEGG or MetaCyc, so a group may be only a fragment of its pathway.

1. 4-amino-4-deoxychorismate synthase, EC 2.6.1.85
   Chorismate + L-Glutamine → 4-amino-4-deoxychorismate + L-Glutamate  (cytosol)
   Genes: k141_15_32 or k141_96_8 or (k141_15_32 and k141_15_33) or (k141_15_32 and k141_96_8)

2. 4-aminobenzoate synthase, EC 4.1.3.38
   4-amino-4-deoxychorismate → 4-Aminobenzoate + H+ + Pyruvate  (cytosol)
   Genes: k141_15_32 or k141_96_8

3. Dihydropteroate synthase, EC 2.5.1.15
   4-Aminobenzoate + 6-hydroxymethyl-dihydropterin pyrophosphate → Dihydropteroate + Diphosphate  (cytosol)
   Genes: k141_106_55

4. Dihydrofolate synthase, EC 6.3.2.12, 6.3.2.17
   ATP + Dihydropteroate + L-Glutamate → ADP + 7,8-Dihydrofolate + H+ + Phosphate  (cytosol)
   Genes: k141_96_130

5. Dihydrofolate reductase, EC 1.5.1.3
   7,8-Dihydrofolate + H+ + NADPH ⇌ NADP+ + 5,6,7,8-Tetrahydrofolate  (cytosol)
   Genes: k141_126_100 or k141_126_99 or k141_56_56

6. 1-deoxy-D-xylulose 5-phosphate synthase, EC 2.2.1.7
   Glyceraldehyde 3-phosphate + H+ + Pyruvate → CO2 + 1-deoxy-D-xylulose 5-phosphate  (cytosol)
   Genes: k141_22_90 or k141_9_19

7. 1-deoxy-D-xylulose reductoisomerase, EC 1.1.1.267
   1-deoxy-D-xylulose 5-phosphate + H+ + NADPH → 2-C-methyl-D-erythritol 4-phosphate + NADP+  (cytosol)
   Genes: k141_63_35

8. 2-C-methyl-D-erythritol 4-phosphate cytidylyltransferase, EC 2.7.7.60
   2-C-methyl-D-erythritol 4-phosphate + CTP + H+ → 4-(cytidine 5'-diphospho)-2-C-methyl-D-erythritol + Diphosphate  (cytosol)
   Genes: k141_106_15 or k141_63_22

9. 4-(cytidine 5'-diphospho)-2-C-methyl-D-erythritol kinase, EC 2.7.1.148
   4-(cytidine 5'-diphospho)-2-C-methyl-D-erythritol + ATP → 2-phospho-4-(cytidine 5'-diphospho)-2-C-methyl-D-erythritol + ADP + H+  (cytosol)
   Genes: k141_53_49

10. 2-C-methyl-D-erythritol 2,4-cyclodiphosphate synthase, EC 4.6.1.12
   2-phospho-4-(cytidine 5'-diphospho)-2-C-methyl-D-erythritol → 2-C-methyl-D-erythritol 2,4-cyclodiphosphate + CMP  (cytosol)
   Genes: k141_63_22

11. 2C-methyl-D-erythritol 2,4 cyclodiphosphate dehydratase
   2-C-methyl-D-erythritol 2,4-cyclodiphosphate + NADH → 1-hydroxy-2-methyl-2-(E)-butenyl 4-diphosphate + H2O + NAD+  (cytosol)
   Genes: k141_67_16

12. 1-hydroxy-2-methyl-2-(E)-butenyl 4-diphosphate reductase (dmpp), EC 1.17.1.2
   1-hydroxy-2-methyl-2-(E)-butenyl 4-diphosphate + H+ + NADH → Dimethylallyl diphosphate + H2O + NAD+  (cytosol)
   Genes: k141_100_8 or k141_126_86

13. Dimethylallyltranstransferase, EC 2.5.1.1
   Dimethylallyl diphosphate + Isopentenyl diphosphate → Geranyl diphosphate + Diphosphate  (cytosol)
   Genes: k141_126_89 or k141_49_30

14. Geranyltranstransferase, EC 2.5.1.10
   Geranyl diphosphate + Isopentenyl diphosphate → Farnesyl diphosphate + Diphosphate  (cytosol)
   Genes: k141_104_14 or k141_126_89 or k141_49_30

15. Octaprenyl pyrophosphate synthase, EC 2.5.1.90
   Farnesyl diphosphate + 5 Isopentenyl diphosphate → All-trans-Octaprenyl diphosphate + 5 Diphosphate  (cytosol)
   Genes: k141_49_30

16. 1,4-dihydroxy-2-naphthoate octaprenyltransferase, EC 2.5.1.74
   1,4-Dihydroxy-2-naphthoate + H+ + All-trans-Octaprenyl diphosphate → 2-Demethylmenaquinol 8 + CO2 + Diphosphate  (cytosol)

17. S-adenosylmethione:2-demthylmenaquinole methyltransferase (menaquinone 8), EC 2.1.1.163
   2-Demethylmenaquinol 8 + S-Adenosyl-L-methionine → S-Adenosyl-L-homocysteine + H+ + Menaquinol 8  (cytosol)
   Genes: k141_163_80

18. Undecaprenyl diphosphate synthase, EC 2.5.1.31
   Farnesyl diphosphate + 8 Isopentenyl diphosphate + H+ → 8 Diphosphate + Undecaprenyl diphosphate  (cytosol)
   Genes: k141_104_14 or (k141_104_14 and k141_49_30)

19. 1-hydroxy-2-methyl-2-(E)-butenyl 4-diphosphate reductase (ipdp), EC 1.17.1.2
   1-hydroxy-2-methyl-2-(E)-butenyl 4-diphosphate + H+ + NADH → H2O + Isopentenyl diphosphate + NAD+  (cytosol)
   Genes: k141_100_8

20. Pyridoxine 5'-phosphate synthase
   1-deoxy-D-xylulose 5-phosphate + NAD+ + O-Phospho-4-hydroxy-L-threonine → CO2 + 2 H2O + H+ + NADH + Pyridoxine 5'-phosphate + Phosphate  (cytosol)
   Genes: k141_106_20 or k141_64_16 or (k141_106_20 and k141_64_16)

21. Pyridoxine 5'-phosphate oxidase, EC 1.4.3.5
   O2 + Pyridoxine 5'-phosphate → Hydrogen peroxide + Pyridoxal 5'-phosphate  (cytosol)
   Genes: k141_63_64

22. D-alanine transaminase
   D-Alanine + Pyridoxal 5'-phosphate → Pyridoxamine 5'-phosphate + Pyruvate  (cytosol)
   Genes: k141_21_113 or k141_33_83

23. Hypothetical enyme, EC 3.1.3.74
   H2O + Pyridoxamine 5'-phosphate → Phosphate + Pyridoxamine  (cytosol)

24. Pyridoxamine kinase, EC 2.7.1.35
   ATP + Pyridoxamine → ADP + H+ + Pyridoxamine 5'-phosphate  (cytosol)
   Genes: k141_104_19

25. Pyridoxamine 5'-phosphate oxidase, EC 1.4.3.5
   H2O + O2 + Pyridoxamine 5'-phosphate → Hydrogen peroxide + Ammonium + Pyridoxal 5'-phosphate  (cytosol)
   Genes: k141_63_64

26. Alanine transaminase
   L-Alanine + Pyridoxal 5'-phosphate → Pyridoxamine 5'-phosphate + Pyruvate  (cytosol)
   Genes: k141_21_113 or k141_33_83

27. Pyridoxal 5-phosphate phosphatase, EC 3.1.3.74
   H2O + Pyridoxal 5'-phosphate → Phosphate + Pyridoxal  (cytosol)
   Genes: k141_21_20

28. Pyridoxal 5-phosphate synthase, EC 4.3.3.6
   Glyceraldehyde 3-phosphate + L-Glutamine + D-Ribulose 5-phosphate ⇌ L-Glutamate + 3 H2O + H+ + Phosphate + Pyridoxal 5'-phosphate  (cytosol)

29. Glutamyl-tRNA synthetase, EC 6.1.1.17, 6.1.1.24
   ATP + L-Glutamate + TRNA (Glu) → AMP + L-Glutamyl-tRNA(Glu) + Diphosphate  (cytosol)
   Genes: k141_123_11 or k141_70_106

30. Glutamyl-tRNA reductase, EC 1.2.1.70
   L-Glutamyl-tRNA(Glu) + H+ + NADPH → L-Glutamate 1-semialdehyde + NADP+ + TRNA (Glu)  (cytosol)

31. Glutamate-1-semialdehyde aminotransferase, EC 5.4.3.8
   L-Glutamate 1-semialdehyde ⇌ 5-Amino-4-oxopentanoate  (cytosol)

32. Porphobilinogen synthase, EC 4.2.1.24
   2 5-Amino-4-oxopentanoate → 2 H2O + H+ + Porphobilinogen  (cytosol)

33. Hydroxymethylbilane synthase, EC 2.5.1.61, 4.3.1.8
   H2O + 4 Porphobilinogen → Hydroxymethylbilane + 4 Ammonium  (cytosol)

34. Uroporphyrinogen-III synthase, EC 4.2.1.75
   Hydroxymethylbilane → H2O + Uroporphyrinogen III  (cytosol)
   Genes: k141_9_9

35. Uroporphyrinogen methyltransferase, EC 2.1.1.107
   2 S-Adenosyl-L-methionine + Uroporphyrinogen III → 2 S-Adenosyl-L-homocysteine + Dihydrosirohydrochlorin + H+  (cytosol)
   Genes: k141_9_9

36. O-Phospho-4-hydroxy-L-threonine:2-oxoglutarate aminotransferase, EC 2.6.1.52
   L-Glutamate + 2-Oxo-3-hydroxy-4-phosphobutanoate ⇌ 2-Oxoglutarate + O-Phospho-4-hydroxy-L-threonine  (cytosol)
   Genes: k141_21_13

37. 2-oxoglutarate decarboxylase, EC 4.1.1.71
   2-Oxoglutarate + H+ + Thiamine diphosphate → CO2 + Succinate semialdehyde-thiamin diphosphate anion  (cytosol)
   Genes: k141_86_160

38. 2-succinyl-6-hydroxy-2,4-cyclohexadiene 1-carboxylate synthase
   Isochorismate + Succinate semialdehyde-thiamin diphosphate anion → 2-Succinyl-6-hydroxy-2,4-cyclohexadiene-1-carboxylate + Pyruvate + Thiamine diphosphate  (cytosol)
   Genes: k141_86_160

39. O-succinylbenzoate-CoA synthase, EC 4.2.1.113
   2-Succinyl-6-hydroxy-2,4-cyclohexadiene-1-carboxylate → H2O + O-Succinylbenzoate  (cytosol)

40. O-succinylbenzoate-CoA ligase, EC 6.2.1.26
   ATP + CoA + O-Succinylbenzoate → AMP + Diphosphate + O-Succinylbenzoyl-CoA  (cytosol)
   Genes: k141_75_10

41. 1,4-dihydroxy-2-napthoyl-CoA synthase
   H+ + O-Succinylbenzoyl-CoA → 1,4-dihydroxy-2-napthoyl-CoA + H2O  (cytosol)
   Genes: k141_86_159

42. 1,4-dihydroxy-2-napthoyl-CoA thioesterase
   1,4-dihydroxy-2-napthoyl-CoA + H2O → CoA + 1,4-Dihydroxy-2-naphthoate + H+  (cytosol)

43. Naphthoate synthase, EC 4.1.3.36
   O-Succinylbenzoyl-CoA → CoA + 1,4-Dihydroxy-2-naphthoate  (cytosol)
   Genes: k141_86_159

44. Thiamin pyrophosphatase, EC 3.6.1.-, 3.6.1.15
   H2O + Thiamine diphosphate → H+ + Phosphate + Thiamin monophosphate  (cytosol)
   Genes: k141_104_265

45. Thiamine-phosphate kinase, EC 2.7.4.16
   ATP + Thiamin monophosphate → ADP + Thiamine diphosphate  (cytosol)
   Genes: k141_65_12

46. 2-succinyl-5-enolpyruvyl-6-hydroxy-3-cyclohexene-1-carboxylate synthase, EC 2.2.1.9
   2-Oxoglutarate + H+ + Isochorismate → 2-succinyl-5-enolpyruvyl-6-hydroxy-3-cyclohexene-1-carboxylate + CO2  (cytosol)
   Genes: k141_86_160

47. 2-succinyl-6-hydroxy-2,4-cyclohexadiene 1-carboxylate synthase, EC 4.2.99.20
   2-succinyl-5-enolpyruvyl-6-hydroxy-3-cyclohexene-1-carboxylate → 2-Succinyl-6-hydroxy-2,4-cyclohexadiene-1-carboxylate + Pyruvate  (cytosol)
   Genes: k141_86_160

48. 4-Hydroxy-L-threonine synthase, EC 4.2.3.1
   H2O + O-Phospho-4-hydroxy-L-threonine → 4-Hydroxy-L-threonine + Phosphate  (cytosol)
   Genes: k141_0_40

49. 4-Hydroxy-L-threonine kinase, EC 2.7.1
   4-Hydroxy-L-threonine + ATP → ADP + H+ + O-Phospho-4-hydroxy-L-threonine  (cytosol)

50. Pyridoxine 5-phosphate phosphatase, EC 3.1.3.74
   H2O + Pyridoxine 5'-phosphate → Phosphate + Pyridoxine  (cytosol)
   Genes: k141_21_20

51. Pyridoxine kinase, EC 2.7.1.35
   ATP + Pyridoxine → ADP + H+ + Pyridoxine 5'-phosphate  (cytosol)
   Genes: k141_104_19

52. Thiazole phosphate synthesis
   ATP + L-Cysteine + 1-deoxy-D-xylulose 5-phosphate + L-Tyrosine → 4-Hydroxy-benzyl alcohol + 4-Methyl-5-(2-phosphoethyl)-thiazole + L-Alanine + AMP + CO2 + H2O + H+ + Diphosphate  (cytosol)
   Genes: k141_56_81 or k141_60_40 or k141_93_21 or k141_93_26 or (k141_60_40 and k141_93_21) or (k141_93_21 and k141_93_22 and k141_93_26) or (k141_60_40 and k141_93_21 and k141_93_22 and k141_93_26) or (k141_93_21 and k141_93_22 and k141_93_26 and k141_93_28)

53. Thiamine-phosphate diphosphorylase, EC 2.5.1.3
   2-Methyl-4-amino-5-hydroxymethylpyrimidine diphosphate + 4-Methyl-5-(2-phosphoethyl)-thiazole + H+ → Diphosphate + Thiamin monophosphate  (cytosol)
   Genes: k141_70_152 or k141_93_27

54. 8-amino-7-oxononanoate synthase, EC 2.3.1.47
   L-Alanine + H+ + Pimeloyl-CoA ⇌ 8-Amino-7-oxononanoate + CO2 + CoA  (cytosol)
   Genes: k141_101_13 or k141_104_102 or k141_92_51

55. Adenosylmethionine-8-amino-7-oxononanoate transaminase, EC 2.6.1.62
   8-Amino-7-oxononanoate + S-Adenosyl-L-methionine ⇌ S-Adenosyl-4-methylthio-2-oxobutanoate + 7,8-Diaminononanoate  (cytosol)
   Genes: k141_92_50

56. Dethiobiotin synthase, EC 6.3.3.3
   ATP + CO2 + 7,8-Diaminononanoate → ADP + Dethiobiotin + 3 H+ + Phosphate  (cytosol)
   Genes: k141_92_54

57. Biotin synthase (ala-L producing)
   L-Cysteine + Dethiobiotin ⇌ L-Alanine + Biotin + 2 H+  (cytosol)
   Genes: k141_92_49

58. Biotin synthase, EC 2.8.1.6
   Dethiobiotin + 2 Sulfur ⇌ Biotin + Hydrogen sulfide  (cytosol)
   Genes: k141_56_82 or k141_92_49

59. Biotin synthase, EC 2.8.1.6
   S-Adenosyl-L-methionine + Dethiobiotin + Sulfur → Biotin + 5'-Deoxyadenosine + H+ + L-Methionine  (cytosol)
   Genes: k141_92_49

60. 5'-deoxyadenosine nuclosidase
   5'-Deoxyadenosine + H2O → 5'-deoxyribose + Adenine  (cytosol)
   Genes: k141_104_83

61. DTBTST
   2 S-Adenosyl-L-methionine + Dethiobiotin + Sulfur → Biotin + 2 5'-Deoxyadenosine + 2 L-Methionine  (cytosol)
   Genes: k141_92_49

62. Adenosyl cobinamide kinase, EC 2.7.1.156
   Adenosyl cobinamide + ATP → Adenosyl cobinamide phosphate + ADP + H+  (cytosol)
   Genes: k141_101_28

63. 4-amino-2-methyl-5-phosphomethylpyrimidine synthetase
   5-amino-1-(5-phospho-D-ribosyl)imidazole + H2O + NAD+ → 4-Amino-2-methyl-5-phosphomethylpyrimidine + 2 Formate + 3 H+ + NADH  (cytosol)
   Genes: k141_93_25

64. Phosphomethylpyrimidine kinase, EC 2.7.4.7
   4-Amino-2-methyl-5-phosphomethylpyrimidine + ATP → 2-Methyl-4-amino-5-hydroxymethylpyrimidine diphosphate + ADP  (cytosol)
   Genes: k141_104_19 or k141_70_152

65. Aspartate 1-decarboxylase, EC 4.1.1.11, 4.1.1.15
   L-Aspartate + H+ → Beta-Alanine + CO2  (cytosol)
   Genes: k141_46_18 or k141_70_51

66. Pantothenate synthase, EC 6.3.2.1
   Beta-Alanine + ATP + (R)-Pantoate → AMP + H+ + (R)-Pantothenate + Diphosphate  (cytosol)
   Genes: k141_46_17

67. L-aspartate oxidase
   L-Aspartate + Ubiquinone-8 → H+ + Iminoaspartate + Ubiquinol-8  (cytosol)
   Genes: k141_104_232

68. Quinolinate synthase, EC 2.5.1.72
   Dihydroxyacetone phosphate + Iminoaspartate → 2 H2O + Phosphate + Quinolinate  (cytosol)
   Genes: k141_104_263

69. Nicotinate-nucleotide diphosphorylase (carboxylating), EC 2.4.2.19
   2 H+ + 5-Phospho-alpha-D-ribose 1-diphosphate + Quinolinate → CO2 + Nicotinate D-ribonucleotide + Diphosphate  (cytosol)
   Genes: k141_86_35

70. L-aspartate oxidase
   L-Aspartate + Menaquinone 8 → H+ + Iminoaspartate + Menaquinol 8  (cytosol)
   Genes: k141_104_232

71. L-aspartate oxidase, EC 1.5.99
   L-Aspartate + Fumarate → H+ + Iminoaspartate + Succinate  (cytosol)
   Genes: k141_104_232

72. L-aspartate oxidase, EC 1.4.3.16
   L-Aspartate + O2 → Hydrogen peroxide + H+ + Iminoaspartate  (cytosol)
   Genes: k141_104_232

73. 6-carboxyhexanoate-CoA ligase, EC 6.2.1.14
   ATP + CoA + Pimelate → AMP + Pimeloyl-CoA + Diphosphate  (cytosol)

74. 3,4-Dihydroxy-2-butanone-4-phosphate synthase, EC 4.1.99.12
   D-Ribulose 5-phosphate → 3,4-dihydroxy-2-butanone 4-phosphate + Formate  (cytosol)
   Genes: k141_105_20 or k141_56_71

75. Riboflavin synthase, EC 2.5.1.78, 2.5.1.9
   4-(1-D-Ribitylamino)-5-aminouracil + 3,4-dihydroxy-2-butanone 4-phosphate → 6,7-Dimethyl-8-(1-D-ribityl)lumazine + 2 H2O + Phosphate  (cytosol)
   Genes: k141_75_112 or k141_75_8 or (k141_75_112 and k141_75_8)

76. Riboflavin synthase, EC 2.5.1.9
   2 6,7-Dimethyl-8-(1-D-ribityl)lumazine → 4-(1-D-Ribitylamino)-5-aminouracil + Riboflavin C17H20N4O6  (cytosol)
   Genes: k141_75_112 or k141_75_8 or (k141_75_112 and k141_75_8)

77. Riboflavin kinase, EC 2.7.1.26
   ATP + Riboflavin C17H20N4O6 → ADP + FMN C17H19N4O9P + H+  (cytosol)
   Genes: k141_49_118

78. FMN adenylyltransferase, EC 2.7.7.2
   ATP + FMN C17H19N4O9P + H+ → FAD + Diphosphate  (cytosol)
   Genes: k141_49_118

79. FMN reductase, EC 1.5.1.-, 1.5.1.36, 1.5.1.39, 1.5.1.41, 1.5.1.42
   FMN C17H19N4O9P + H+ + NADH → Reduced FMN + NAD+  (cytosol)

80. FMN reductase, EC 1.5.1.-, 1.5.1.38, 1.5.1.39
   FMN C17H19N4O9P + H+ + NADPH → Reduced FMN + NADP+  (cytosol)

81. 1-Deoxy-D-xylulose kinase, EC 2.7.1
   ATP + 1-deoxy-D-xylulose → ADP + 1-deoxy-D-xylulose 5-phosphate + H+  (cytosol)
   Genes: k141_70_119

82. Erythrose 4-phosphate dehydrogenase, EC 1.2.1.72
   D-Erythrose 4-phosphate + H2O + NAD+ ⇌ 4-Phospho-D-erythronate + 2 H+ + NADH  (cytosol)
   Genes: k141_146_50

83. Erythronate 4-phosphate (4per) dehydrogenase, EC 1.1.1.290
   4-Phospho-D-erythronate + NAD+ ⇌ H+ + NADH + 2-Oxo-3-hydroxy-4-phosphobutanoate  (cytosol)
   Genes: k141_104_176 or k141_6_19

84. GDP diphosphokinase, EC 2.7.6.5
   ATP + GDP → AMP + H+ + Guanosine 3',5'-bis(diphosphate)  (cytosol)
   Genes: k141_126_63 or k141_92_36

85. Guanosine-3',5'-bis(diphosphate) 3'-diphosphatase, EC 3.1.7.2
   H2O + Guanosine 3',5'-bis(diphosphate) → GDP + Diphosphate  (cytosol)
   Genes: k141_126_63 or k141_163_114

86. Glutathione oxidoreductase, EC 1.8.1.7
   Oxidized glutathione + H+ + NADPH ⇌ 2 Reduced glutathione + NADP+  (cytosol)
   Genes: k141_86_164

87. GTP cyclohydrolase I, EC 3.5.4.16
   GTP + H2O → 2-Amino-4-hydroxy-6-(erythro-1,2,3-trihydroxypropyl)dihydropteridine triphosphate + Formate + H+  (cytosol)
   Genes: k141_106_7

88. Dihydroneopterin triphosphate pyrophosphatase, EC 3.6.1.67
   2-Amino-4-hydroxy-6-(erythro-1,2,3-trihydroxypropyl)dihydropteridine triphosphate + H2O → Dihydroneopterin monophosphate + H+ + Diphosphate  (cytosol)
   Genes: k141_0_77 or k141_44_71 or k141_46_21 or k141_60_69

89. Dihydroneopterin monophosphate dephosphorylase, EC 3.6.1.-
   Dihydroneopterin monophosphate + H2O → Dihydroneopterin + Phosphate  (cytosol)
   Genes: k141_0_77 or k141_44_71

90. Dihydroneopterin aldolase reversible, EC 4.1.2.25
   Dihydroneopterin ⇌ 6-hydroxymethyl dihydropterin + Glycolaldehyde  (cytosol)
   Genes: k141_153_67 or k141_21_105

91. 6-hydroxymethyl-dihydropterin pyrophosphokinase, EC 2.7.6.3
   6-hydroxymethyl dihydropterin + ATP → 6-hydroxymethyl-dihydropterin pyrophosphate + AMP + H+  (cytosol)
   Genes: k141_104_290 or k141_106_55

92. GTP cyclohydrolase II (25drapp), EC 3.5.4.25
   GTP + 3 H2O → 2,5-Diamino-6-(ribosylamino)-4-(3H)-pyrimidinone 5'-phosphate + Formate + 2 H+ + Diphosphate  (cytosol)
   Genes: k141_105_20

93. Diaminohydroxyphosphoribosylaminopryrimidine deaminase (25drapp), EC 3.5.4.26
   2,5-Diamino-6-(ribosylamino)-4-(3H)-pyrimidinone 5'-phosphate + H2O + H+ → 5-Amino-6-(5'-phosphoribosylamino)uracil + Ammonium  (cytosol)
   Genes: k141_104_12

94. 5-amino-6-(5-phosphoribosylamino)uracil reductase, EC 1.1.1.193
   5-Amino-6-(5'-phosphoribosylamino)uracil + H+ + NADPH → 5-Amino-6-(5'-phosphoribitylamino)uracil + NADP+  (cytosol)
   Genes: k141_104_12

95. Pyrimidine phosphatase, EC 3.1.3.-, 3.1.3.104
   5-Amino-6-(5'-phosphoribitylamino)uracil + H2O → 4-(1-D-Ribitylamino)-5-aminouracil + Phosphate  (cytosol)
   Genes: k141_64_21 or k141_98_47 or (k141_75_112 and k141_75_8)

96. GTP diphosphokinase, EC 2.7.6.5
   ATP + GTP → AMP + Guanosine 3'-diphosphate 5'-triphosphate + H+  (cytosol)
   Genes: k141_126_63 or k141_92_36

97. Guanosine 3'-diphosphate 5'-triphosphate 3'-diphosphatase, EC 3.1.7.2
   Guanosine 3'-diphosphate 5'-triphosphate + H2O → GTP + Diphosphate  (cytosol)
   Genes: k141_126_63 or k141_163_114

98. Guanosine-5'-triphosphate,3'-diphosphate diphosphatase, EC 3.6.1.11, 3.6.1.40
   Guanosine 3'-diphosphate 5'-triphosphate + H2O → H+ + Phosphate + Guanosine 3',5'-bis(diphosphate)  (cytosol)
   Genes: k141_44_38

99. Hydroxyethylthiazole kinase, EC 2.7.1.50
   4-Methyl-5-(2-hydroxyethyl)-thiazole + ATP → 4-Methyl-5-(2-phosphoethyl)-thiazole + ADP + H+  (cytosol)
   Genes: k141_106_16 or k141_56_81 or k141_93_27

100. Hydroxymethylpyrimidine kinase (ATP), EC 2.7.1.49
   4-Amino-5-hydroxymethyl-2-methylpyrimidine + ATP → 4-Amino-2-methyl-5-phosphomethylpyrimidine + ADP + H+  (cytosol)
   Genes: k141_70_152

101. Isochorismate synthase, EC 5.4.4.2
   Chorismate ⇌ Isochorismate  (cytosol)
   Genes: k141_86_160 or k141_86_161

102. 3-methyl-2-oxobutanoate hydroxymethyltransferase, EC 2.1.2.11
   3-Methyl-2-oxobutanoate + H2O + 5,10-Methylenetetrahydrofolate → 2-Dehydropantoate + 5,6,7,8-Tetrahydrofolate  (cytosol)
   Genes: k141_92_20

103. 2-dehydropantoate 2-reductase, EC 1.1.1.169
   2-Dehydropantoate + H+ + NADPH → NADP+ + (R)-Pantoate  (cytosol)
   Genes: k141_163_97

104. NAD diphosphatase, EC 3.6.1.22, 3.6.1.9
   H2O + NAD+ → AMP + 2 H+ + NMN  (cytosol)
   Genes: k141_21_76 or k141_46_21

105. Nicotinamide-nucleotide adenylyltransferase, EC 2.7.7.1, 2.7.7.18
   ATP + H+ + NMN → NAD+ + Diphosphate  (cytosol)
   Genes: k141_63_26

106. Nicotinamide-nucleotide amidase, EC 3.5.1.42
   H2O + NMN → Ammonium + Nicotinate D-ribonucleotide  (cytosol)
   Genes: k141_21_50

107. NAD kinase, EC 2.7.1.23
   ATP + NAD+ → ADP + H+ + NADP+  (cytosol)
   Genes: k141_106_21

108. NAD synthase (nh3), EC 6.3.1.5, 6.3.5.1
   ATP + Deamino-NAD+ + Ammonium → AMP + H+ + NAD+ + Diphosphate  (cytosol)
   Genes: k141_86_25

109. Phosphopantothenate-cysteine ligase, EC 6.3.2.5
   D-4'-Phosphopantothenate + CTP + L-Cysteine → N-((R)-4-Phosphopantothenoyl)-L-cysteine + CMP + H+ + Diphosphate  (cytosol)
   Genes: k141_46_8

110. Phosphopantothenoylcysteine decarboxylase, EC 4.1.1.36
   N-((R)-4-Phosphopantothenoyl)-L-cysteine + H+ → CO2 + Pantetheine 4'-phosphate  (cytosol)
   Genes: k141_46_8

111. Pantetheine-phosphate adenylyltransferase, EC 2.7.7.3
   ATP + H+ + Pantetheine 4'-phosphate → Dephospho-CoA + Diphosphate  (cytosol)
   Genes: k141_49_53

112. Dephospho-CoA kinase, EC 2.7.1.24
   ATP + Dephospho-CoA → ADP + CoA + H+  (cytosol)
   Genes: k141_127_48

113. Ribosylnicotinamide kinase, EC 2.7.1.22
   ATP + N Ribosylnicotinamide → ADP + H+ + NMN  (cytosol)

114. Sirohydrochlorin ferrochelatase, EC 4.99.1.4
   Fe2+ + Sirohydrochlorin → 3 H+ + Siroheme  (cytosol)
   Genes: k141_9_9

115. L threonine phosphate decarboxylase, EC 4.1.1.81
   H+ + L-Threonine O-3-phosphate → D-1-Aminopropan-2-ol O-phosphate + CO2  (cytosol)
   Genes: k141_104_75 or k141_133_12

116. Tyrosine lyase, EC 4.1.99.19
   S-Adenosyl-L-methionine + NADPH + L-Tyrosine → P-Cresol + 5'-Deoxyadenosine + Dehydroglycine + H+ + L-Methionine + NADP+  (cytosol)
   Genes: k141_93_26

117. Iron-sulfur cluster damage (peroxide, spontaneous)
   2 [4Fe-4S] iron-sulfur cluster + Hydrogen peroxide + 2 H+ → 2 [3Fe-4S] damaged iron-sulfur cluster + 2 Iron (Fe3+) + 2 H2O  (cytosol)
   Genes: none (spontaneous)

118. Iron-sulfur cluster repair
   [3Fe-4S] damaged iron-sulfur cluster + Fe2+ → [4Fe-4S] iron-sulfur cluster  (cytosol)
   Genes: k141_44_27

Genes: k141_0_40, k141_104_83, k141_15_32, k141_96_8, k141_15_33, k141_101_28, k141_21_113, k141_33_83, k141_92_50, k141_163_80, k141_93_25, k141_101_13, k141_104_102, k141_92_51, k141_104_12, k141_46_18, k141_70_51, k141_104_232, k141_92_49, k141_56_82, k141_53_49, k141_105_20, k141_56_71, k141_92_54, k141_126_100, k141_126_99, k141_56_56, k141_96_130, k141_86_159, k141_153_67, k141_21_105, k141_106_55, k141_126_89, k141_49_30, k141_100_8, k141_126_86, k141_0_77, k141_44_71, k141_46_21, k141_60_69, k141_127_48, k141_163_97, k141_63_35, k141_22_90, k141_9_19, k141_70_119, k141_146_50, k141_44_27, k141_49_118, k141_126_63, k141_92_36, k141_163_114, k141_123_11, k141_70_106, k141_104_14, k141_86_164, k141_106_7, k141_44_38, k141_106_16, k141_56_81, k141_93_27, k141_70_152, k141_104_290, k141_86_160, k141_86_161, k141_67_16, k141_63_22, k141_106_15, k141_92_20, k141_21_76, k141_106_21, k141_86_25, k141_63_26, k141_21_50, k141_86_35, k141_21_13, k141_46_17, k141_63_64, k141_106_20, k141_64_16, k141_21_20, k141_104_176, k141_6_19, k141_64_21, k141_98_47, k141_75_112, k141_75_8, k141_104_19, k141_46_8, k141_49_53, k141_104_263, k141_9_9, k141_75_10, k141_104_265, k141_104_75, k141_133_12, k141_60_40, k141_93_21, k141_93_26, k141_93_22, k141_93_28, k141_65_12